Galactose metabolism in Bacillus wiedmannii BAG5X2 1
Subsystem of AGORA2 Bacillus wiedmannii BAG5X2 1, a genome-scale metabolic model of Bacillus wiedmannii BAG5X2 1, version 2.01. It holds 4 reactions and 12 genes.

1. Galactose-1-Phosphate Uridylyltransferase, EC 2.7.7.10, 2.7.7.64
   D-galactopyranose 1-phosphate + H+ + UTP <-> Diphosphate + UDP-D-galactose(2-)  (cytosol)
   Genes: Bacillus_wiedmannii_BAG5X2_1__.RAST.CDS.3287 or Bacillus_wiedmannii_BAG5X2_1__.RAST.CDS.5839 or Bacillus_wiedmannii_BAG5X2_1__.RAST.CDS.3288
   Rhea 14212; KEGG R00502; MetaNetX MNXR100014

2. UDPglucose 4-Epimerase, EC 5.1.3.2
   UDPglucose <-> UDP-D-galactose(2-)  (cytosol)
   Genes: Bacillus_wiedmannii_BAG5X2_1__.RAST.CDS.4936 or Bacillus_wiedmannii_BAG5X2_1__.RAST.CDS.1679 or Bacillus_wiedmannii_BAG5X2_1__.RAST.CDS.1730 or Bacillus_wiedmannii_BAG5X2_1__.RAST.CDS.5247 or Bacillus_wiedmannii_BAG5X2_1__.RAST.CDS.5055
   KEGG R00291; MetaNetX MNXR105057

3. UTP-Glucose-1-Phosphate Uridylyltransferase, EC 2.7.7.9
   D-Glucose 1-phosphate + H+ + UTP <-> Diphosphate + UDPglucose  (cytosol)
   Genes: Bacillus_wiedmannii_BAG5X2_1__.RAST.CDS.5233 or Bacillus_wiedmannii_BAG5X2_1__.RAST.CDS.5574
   MetaNetX MNXR69105

4. b-galactosidase, EC 3.2.1.23
   H2O + Lactose -> D-Galactose + D-glucose  (cytosol)
   Genes: Bacillus_wiedmannii_BAG5X2_1__.RAST.CDS.2764 or Bacillus_wiedmannii_BAG5X2_1__.RAST.CDS.4937
   MetaNetX MNXR93705

Genes: Bacillus_wiedmannii_BAG5X2_1__.RAST.CDS.3287, Bacillus_wiedmannii_BAG5X2_1__.RAST.CDS.5839, Bacillus_wiedmannii_BAG5X2_1__.RAST.CDS.3288, Bacillus_wiedmannii_BAG5X2_1__.RAST.CDS.5233, Bacillus_wiedmannii_BAG5X2_1__.RAST.CDS.5574, Bacillus_wiedmannii_BAG5X2_1__.RAST.CDS.2764, Bacillus_wiedmannii_BAG5X2_1__.RAST.CDS.4937, Bacillus_wiedmannii_BAG5X2_1__.RAST.CDS.4936, Bacillus_wiedmannii_BAG5X2_1__.RAST.CDS.1679, Bacillus_wiedmannii_BAG5X2_1__.RAST.CDS.1730, Bacillus_wiedmannii_BAG5X2_1__.RAST.CDS.5247, Bacillus_wiedmannii_BAG5X2_1__.RAST.CDS.5055